One subsystem of AGORA2 Salmonella enterica subsp enterica serovar Typhimurium str STm2, a genome-scale metabolic model of Salmonella enterica subsp enterica serovar Typhimurium str STm2, version 2.01: 16 reactions and 25 genes.

1. 5-Hydroxy-L-Tryptophan Decarboxy-Lyase, EC 4.1.1.28
   5-hydroxy-L-tryptophan + H+ => CO2 + Serotonin  (cytosol)
   Genes: WP_001005548.1 or B572_RS15595

2. 5-Hydroxykynurenamine Decarboxy-Lyase, EC 4.1.1.28
   5-hydroxykynurenine + H+ => 5-Hydroxykynurenamine + CO2  (cytosol)
   Genes: WP_001005548.1 or B572_RS15595

3. Acetyl Coenzyme A C-Acetyltransferase, EC 2.3.1.9
   2 Acetyl-CoA <=> Acetoacetyl-CoA + CoA  (cytosol)
   Genes: (B572_RS12465 or B572_RS18565) or (B572_RS18565 or B572_RS12465 or B572_RS07390)

4. anthranilate synthase, EC 4.1.3.27
   chorismate + L-glutamine => anthranilate + L-glutamate + H+ + Pyruvate  (cytosol)
   Genes: 1218144.3.1785_1.peg or 1218144.3.1786_2_5.peg

5. anthranilate phosphoribosyltransferase, EC 2.4.2.18
   anthranilate + 5-Phospho-alpha-D-ribose 1-diphosphate => Diphosphate + N-(5-Phospho-D-ribosyl)anthranilate  (cytosol)
   Genes: 1218144.3.1786_2_5.peg

6. phosphoribosylanthranilate isomerase, EC 5.3.1.24
   N-(5-Phospho-D-ribosyl)anthranilate <=> 1-(2-Carboxyphenylamino)-1-deoxy-D-ribulose 5-phosphate  (cytosol)
   Genes: 1218144.3.1787_9_6.peg

7. indole-3-glycerol-phosphate synthase, EC 4.1.1.48
   1-(2-Carboxyphenylamino)-1-deoxy-D-ribulose 5-phosphate + H+ => C-(3-Indolyl)-glycerol 3-phosphate + CO2 + H2O  (cytosol)
   Genes: 1218144.3.1787_9_6.peg

8. tryptophan synthase (indoleglycerol phosphate), EC 4.2.1.20
   C-(3-Indolyl)-glycerol 3-phosphate + L-serine => Glyceraldehyde 3-phosphate + H2O + L-tryptophan  (cytosol)
   Genes: 1218144.3.1788_11.peg or 1218144.3.1789_10.peg

9. (1S,2R)-1-C-(indol-3-yl)glycerol 3-phosphate, EC 4.2.1.20
   C-(3-Indolyl)-glycerol 3-phosphate <=> Glyceraldehyde 3-phosphate + Indole  (cytosol)
   Genes: (B572_RS05280 and B572_RS05285) or (WP_000130724.1 or B572_RS02015)

10. tryptophan synthase (indole), EC 4.2.1.122, 4.2.1.20
   Indole + L-serine => H2O + L-tryptophan  (cytosol)
   Genes: (B572_RS05285 and B572_RS05280) or (B572_RS02015 or WP_000130724.1)

11. L-Tryptophan Decarboxy-Lyase, EC 4.1.1.28
   H+ + L-tryptophan => CO2 + Tryptamine  (cytosol)
   Genes: B572_RS15595 or WP_001005548.1

12. anthranilate synthase 2, EC 4.1.3.27
   chorismate + Ammonium => anthranilate + H2O + H+ + Pyruvate  (cytosol)
   Genes: (B572_RS05265 and B572_RS05270) or (WP_000052224.1 or B572_RS02035)

13. 5-(2-Formylethyl)-4,6-dihydroxypicolinate: NADP+ Oxidoreductase
   5-(beta-Formylethyl)-4,6-dihydroxypicolinate + H2O + NADP+ <=> 5-(beta-Carboxyethyl)-4,6-dihydroxypicolinate + 2 H+ + NADPH  (cytosol)
   Genes: B572_RS02560 or WP_000799940.1 or WP_001289141.1

14. 5-(2-Formylethyl)-4,6-dihydroxypicolinate: NAD+ Oxidoreductase
   5-(beta-Formylethyl)-4,6-dihydroxypicolinate + H2O + NAD+ <=> 5-(beta-Carboxyethyl)-4,6-dihydroxypicolinate + 2 H+ + NADH  (cytosol)
   Genes: WP_000799940.1 or WP_001289141.1 or B572_RS02560

15. Catalase, EC 1.11.1.6
   2 3-hydroxyanthranilate + 4 O2 => Cinnavalininate + 2 Hydrogen peroxide + 4 H+ + 2 superoxide  (cytosol)
   Genes: B572_RS10820 or B572_RS15535 or WP_000488349.1

16. Picolinic Acid Decarboxylase, EC 4.1.1.45
   cis,cis-2-amino-3-(3-oxoprop-1-enyl)but-2-enedioate + H+ => 2-aminomuconate 6-semialdehyde(1-) + CO2  (cytosol)
   Genes: WP_001265689.1

Genes: WP_001005548.1, B572_RS15595, B572_RS12465, B572_RS18565, B572_RS07390, 1218144.3.1786_2_5.peg, 1218144.3.1785_1.peg, B572_RS05265, B572_RS05270, WP_000052224.1, B572_RS02035, B572_RS02560, WP_000799940.1, WP_001289141.1, B572_RS10820, B572_RS15535, WP_000488349.1, 1218144.3.1787_9_6.peg, WP_001265689.1, 1218144.3.1788_11.peg, 1218144.3.1789_10.peg, B572_RS05285, B572_RS05280, B572_RS02015, WP_000130724.1

Subsystem: Tryptophan metabolism